Shigella boydii Sb227_GCF_000012025.1.seed (wupeng1998/PEAR): D-Glutamine and D-glutamate metabolism
Organism: Shigella boydii Sb227
3 reactions and 3 genes.
The model file names no subsystems; reactions are grouped by the subsystem or pathway that their identifiers have in BiGG, VMH, KEGG or MetaCyc, so a group may be only a fragment of its pathway.

1. UDP-N-acetylmuramate:L-alanine ligase (ADP-forming) (rxn02286_c0), EC 6.3.2.8
   ATP + L-Alanine + UDP-MurNAc -> ADP + Phosphate + H+ + UDP-N-acetylmuramoyl-L-alanine  (cytosol)
   Genes: WP_001096043.1

2. UDP-N-acetylmuramoyl-L-alanine:D-glutamate ligase(ADP-forming) (rxn02008_c0), EC 6.3.2.9
   ATP + D-Glutamate + UDP-N-acetylmuramoyl-L-alanine -> ADP + Phosphate + H+ + UDP-N-acetylmuramoyl-L-alanyl-D-glutamate  (cytosol)
   Genes: WP_000796468.1

3. glutamate racemase (rxn00193_c0), EC 5.1.1.3
   L-Glutamate <-> D-Glutamate  (cytosol)
   Genes: WP_000201819.1